AGORA2 Porphyromonadaceae nov ERR2221201: Pyrimidine synthesis
Organism: Porphyromonadaceae nov ERR2221201
12 reactions and 18 genes.
Reactions are grouped by the subsystem they have in other AGORA2 strains.

reaction | equation | compartment | EC | gene rule | PMID
Carbamoyl-Phosphate Synthase (Glutamine-Hydrolysing) | 2 ATP + L-glutamine + Water + Bicarbonate → 2 ADP + Carbamoyl phosphate + L-glutamate + 2 proton + hydrogenphosphate | cytoplasm | 6.3.5.5 | ERR2221201.contigs.RAST.CDS.110 and (ERR2221201.contigs.RAST.CDS.302 or ERR2221201.contigs.RAST.CDS.111) | -
aspartate carbamoyltransferase | L-aspartate + Carbamoyl phosphate → N-Carbamoyl-L-aspartate + proton + hydrogenphosphate | cytoplasm | 2.1.3.2 | ERR2221201.contigs.RAST.CDS.1245 or ERR2221201.contigs.RAST.CDS.1246 | -
Dihydroorotase | (S)-dihydroorotate + Water ⇌ N-Carbamoyl-L-aspartate + proton | cytoplasm | 3.5.2.3 | ERR2221201.contigs.RAST.CDS.1876 | -
CTP Synthase (Glutamine) | ATP + L-glutamine + Water + UTP → ADP + CTP + L-glutamate + 2 proton + hydrogenphosphate | cytoplasm | 6.3.4.2 | ERR2221201.contigs.RAST.CDS.1506 | -
dihydoorotic acid dehydrogenase (quinone8) | (S)-dihydroorotate + Ubiquinone-8 → Orotate + Ubiquinol-8 | cytoplasm | 1.3.5.2 | ERR2221201.contigs.RAST.CDS.2607 and ERR2221201.contigs.RAST.CDS.2606 | -
Orotidine-5-phosphate pyrophosphate phosphoribosyltransferase | Orotate + 5-Phospho-alpha-D-ribose 1-diphosphate → Orotidine 5-phosphate + Diphosphate | cytoplasm | 2.4.2.10 | ERR2221201.contigs.RAST.CDS.1742 | -
Orotidine-5-Phosphate Decarboxylase | proton + Orotidine 5-phosphate → Carbon dioxide + UMP | cytoplasm | 4.1.1.23 | ERR2221201.contigs.RAST.CDS.1116 | -
dihydroorotic acid (menaquinone-8) | (S)-dihydroorotate + Menaquinone 8 → Menaquinol 8 + Orotate | cytoplasm | 1.3.5.2 | ERR2221201.contigs.RAST.CDS.2606 and ERR2221201.contigs.RAST.CDS.2607 | -
Uridine Kinase (ATP:Uridine) | ATP + Uridine → ADP + proton + UMP | cytoplasm | 2.7.1.213, 2.7.1.48 | ERR2221201.contigs.RAST.CDS.2826 or ERR2221201.contigs.RAST.CDS.1078 | -
uridine kinase (GTP:Uridine) | GTP + Uridine → GDP + proton + UMP | cytoplasm | 2.7.1.48 | ERR2221201.contigs.RAST.CDS.2826 or ERR2221201.contigs.RAST.CDS.1078 | -
uridine kinase (ITP:Uridine) | ITP(3-) + Uridine → proton + IDP(3-) + UMP | cytoplasm | 2.7.1.48 | ERR2221201.contigs.RAST.CDS.1078 or ERR2221201.contigs.RAST.CDS.2826 | -
yUMP synthetase | alpha-D-Ribose 5-phosphate + uracil ⇌ Water + Pseudouridine 5-phosphate | cytoplasm | 4.2.1.70 | (ERR2221201.contigs.RAST.CDS.836 and ERR2221201.contigs.RAST.CDS.2126) or (ERR2221201.contigs.RAST.CDS.436 and unknown gene and (ERR2221201.contigs.RAST.CDS.636 or ERR2221201.contigs.RAST.CDS.2149) and unknown genes | -